Lactobacillus plantarum strain P73 (Tjmoutinho/Lactobacillus): Riboflavin metabolism
Organism: Lactiplantibacillus plantarum
8 reactions and 7 genes.
The model file names no subsystems; reactions are grouped by the subsystem or pathway that their identifiers have in BiGG, VMH, KEGG or MetaCyc, so a group may be only a fragment of its pathway.

1. D-ribulose 5-phosphate formate-lyase (L-3,4-dihydroxybutan-2-one 4-phosphate-forming), EC 4.1.99.12
   D-Ribulose5-phosphate → Formate + H+ + 3-4-dihydroxy-2-butanone4-phosphate  (cytosol)
   Genes: (1590_._334_._peg_._2295 or 1590_._334_._peg_._2749) and (1590_._334_._peg_._2295 or 1590_._334_._peg_._2749)

2. 5-amino-6-(D-ribitylamino)uracil butanedionetransferase, EC 2.5.1.78
   4--1-D-Ribitylamino-5-aminouracil + 3-4-dihydroxy-2-butanone4-phosphate ⇌ 2 H2O + Phosphate + H+ + 6-7-Dimethyl-8--1-D-ribityllumazine  (cytosol)
   Genes: 1590_._334_._peg_._2748

3. 6,7-Dimethyl-8-(1-D-ribityl)lumazine:6,7-dimethyl-8-(1-D-ribityl)lumazine 2,3-butanediyltransferase, EC 2.5.1.9
   H+ + 2 6-7-Dimethyl-8--1-D-ribityllumazine → Riboflavin + 4--1-D-Ribitylamino-5-aminouracil  (cytosol)
   Genes: 1590_._334_._peg_._2750

4. ATP:riboflavin 5'-phosphotransferase, EC 2.7.1.26
   ATP + Riboflavin ⇌ ADP + FMN + H+  (cytosol)
   Genes: (1590_._334_._peg_._1506 or 1590_._334_._peg_._903) and (1590_._334_._peg_._1506 or 1590_._334_._peg_._903)

5. ATP:FMN adenylyltransferase, EC 2.7.7.2
   ATP + FMN → PPi + FAD  (cytosol)
   Genes: (1590_._334_._peg_._1506 or 1590_._334_._peg_._903) and (1590_._334_._peg_._1506 or 1590_._334_._peg_._903)

6. GTP 7,8-8,9-dihydrolase (diphosphate-forming), EC 3.5.4.25
   3 H2O + GTP → PPi + Formate + 3 H+ + 2,5-Diamino-6-(5'-phosphoribosylamino)-4-pyrimidineone  (cytosol)
   Genes: 1590_._334_._peg_._2295 or 1590_._334_._peg_._2749

7. 2,5-Diamino-6-hydroxy-4-(5-phosphoribosylamino)-pyrimidine 2-aminohydrolase, EC 3.5.4.26
   H2O + H+ + 2,5-Diamino-6-(5'-phosphoribosylamino)-4-pyrimidineone → NH3 + 5-Amino-6--5-phosphoribosylaminouracil  (cytosol)
   Genes: 1590_._334_._peg_._2751 and 1590_._334_._peg_._2751

8. 5-amino-6-(5-phosphoribitylamino)uracil:NADP+ 1'-oxidoreductase, EC 1.1.1.193
   NADP + 5-Amino-6--5-phosphoribitylaminouracil ⇌ NADPH + H+ + 5-Amino-6--5-phosphoribosylaminouracil  (cytosol)
   Genes: 1590_._334_._peg_._2751 or 1590_._334_._peg_._2751

Genes: 1590_._334_._peg_._2295, 1590_._334_._peg_._2749, 1590_._334_._peg_._1506, 1590_._334_._peg_._903, 1590_._334_._peg_._2748, 1590_._334_._peg_._2750, 1590_._334_._peg_._2751